One subsystem of Lactobacillus plantarum strain ZS2058 (Tjmoutinho/Lactobacillus), a genome-scale metabolic model of Lactiplantibacillus plantarum: 3 reactions and 3 genes.
The model file names no subsystems; reactions are grouped by the subsystem or pathway that their identifiers have in BiGG, VMH, KEGG or MetaCyc, so a group may be only a fragment of its pathway.

1. glutamate racemase, EC 5.1.1.3
   L-Glutamate <-> D-Glutamate  (cytosol)
   Genes: 1590_._153_._peg_._1196 or 1590_._153_._peg_._1121

2. UDP-N-acetylmuramoyl-L-alanine:D-glutamate ligase(ADP-forming), EC 6.3.2.9
   ATP + D-Glutamate + UDP-N-acetylmuramoyl-L-alanine -> ADP + Phosphate + H+ + UDP-N-acetylmuramoyl-L-alanyl-D-glutamate  (cytosol)
   Genes: 1590_._153_._peg_._1131

3. UDP-N-acetylmuramate:L-alanine ligase (ADP-forming), EC 6.3.2.8
   ATP + L-Alanine + UDP-MurNAc -> ADP + Phosphate + H+ + UDP-N-acetylmuramoyl-L-alanine  (cytosol)

Subsystem: D-Glutamine and D-glutamate metabolism